A KEGG organism pathway
Organism: Paenibacillus sp. 32O-W (Prokaryotes > Bacteria > Bacilli > Paenibacillus)
Projected from a reference pathway through KEGG orthologs, so not all of it need apply to this organism.

Reactions
Succinate semialdehyde => Succinate. Succinate semialdehyde + NAD+ + H2O <=> Succinate + NADH + H+ (R00713, EC 1.2.1.16). Catalysed by succinate-semialdehyde dehydrogenase / glutarate-semialdehyde dehydrogenase: IJ21_10210.
Succinate semialdehyde => Succinate. Succinate semialdehyde + NADP+ + H2O <=> Succinate + NADPH + H+ (R00714, EC 1.2.1.16, 1.2.1.79). Catalysed by succinate-semialdehyde dehydrogenase / glutarate-semialdehyde dehydrogenase: IJ21_10210.
L-Glutamate <=> Ammonia + 2-Oxoglutarate. L-Glutamate + NAD+ + H2O <=> 2-Oxoglutarate + Ammonia + NADH + H+ (R00243, EC 1.4.1.2). Catalysed by glutamate dehydrogenase: IJ21_02290, IJ21_23410.
L-Glutamate <=> Ammonia + 2-Oxoglutarate. L-Glutamate + NADP+ + H2O <=> 2-Oxoglutarate + Ammonia + NADPH + H+ (R00248, EC 1.4.1.13). Catalysed by glutamate synthase (NADPH) large chain: IJ21_43620; glutamate synthase (NADPH) small chain: IJ21_25850.
L-Glutamine + 2-Oxoglutarate => L-Glutamate. 2 L-Glutamate + NADP+ <=> L-Glutamine + 2-Oxoglutarate + NADPH + H+ (R00114, EC 1.4.1.13). Catalysed by glutamate synthase (NADPH) large chain: IJ21_43620; glutamate synthase (NADPH) small chain: IJ21_25850.
L-Glutamate => L-Glutamine. ATP + L-Glutamate + Ammonia <=> ADP + Orthophosphate + L-Glutamine (R00253, EC 6.3.1.2). Catalysed by glutamine synthetase: IJ21_14160, IJ21_25300.
L-Glutamine => Ammonia + L-Glutamate. L-Glutamine + H2O <=> L-Glutamate + Ammonia (R00256, EC 3.5.1.2, 6.3.5.5). Catalysed by glutaminase: IJ21_38750; carbamoyl-phosphate synthase large subunit: IJ21_19790; carbamoyl-phosphate synthase small subunit: IJ21_19780; phosphoribosylformylglycinamidine synthase subunit PurQ / glutaminase: IJ21_46420.
L-Glutamine => Carbamoyl phosphate. 2 ATP + L-Glutamine + HCO3- + H2O <=> 2 ADP + Orthophosphate + L-Glutamate + Carbamoyl phosphate (R00575, EC 6.3.5.5). Catalysed by carbamoyl-phosphate synthase large subunit: IJ21_19790; carbamoyl-phosphate synthase small subunit: IJ21_19780.
2-Oxoglutaramate => 2-Oxoglutarate. 2-Oxoglutaramate + H2O <=> 2-Oxoglutarate + Ammonia (R00269, EC 3.5.1.3). Catalysed by omega-amidase: IJ21_24290.
L-Glutamine => D-Glucosamine 6-phosphate. L-Glutamine + D-Fructose 6-phosphate <=> L-Glutamate + D-Glucosamine 6-phosphate (R00768, EC 2.6.1.16). Catalysed by glutamine---fructose-6-phosphate transaminase (isomerizing): IJ21_08170, IJ21_10590.
L-Glutamine => 5-Phosphoribosylamine. 5-Phosphoribosylamine + Diphosphate + L-Glutamate <=> L-Glutamine + 5-Phospho-alpha-D-ribose 1-diphosphate + H2O (R01072, EC 2.4.2.14). Catalysed by amidophosphoribosyltransferase: IJ21_46400.
(S)-1-Pyrroline-5-carboxylate <=> L-Glutamate. (S)-1-Pyrroline-5-carboxylate + NAD+ + 2 H2O <=> L-Glutamate + NADH + H+ (R00707, EC 1.2.1.88). Catalysed by 1-pyrroline-5-carboxylate dehydrogenase: IJ21_26840.
(S)-1-Pyrroline-5-carboxylate <=> L-Glutamate. (S)-1-Pyrroline-5-carboxylate + NADP+ + 2 H2O <=> L-Glutamate + NADPH + H+ (R00708, EC 1.2.1.88). Catalysed by 1-pyrroline-5-carboxylate dehydrogenase: IJ21_26840.
Pyruvate => L-Alanine. L-Alanine + NAD+ + H2O <=> Pyruvate + Ammonia + NADH + H+ (R00396, EC 1.4.1.1). Catalysed by alanine dehydrogenase: IJ21_29790, IJ21_33030.
2-Oxosuccinamate => Oxaloacetate. 2-Oxosuccinamate + H2O <=> Oxaloacetate + Ammonia (R00348, EC 3.5.1.3). Catalysed by omega-amidase: IJ21_24290.
L-Aspartate => Oxaloacetate. L-Aspartate + H2O + Oxygen <=> Oxaloacetate + Ammonia + Hydrogen peroxide (R00357, EC 1.4.3.16). Catalysed by L-aspartate oxidase: IJ21_02890.
L-Aspartate <=> L-Asparagine. ATP + L-Aspartate + L-Glutamine + H2O <=> AMP + Diphosphate + L-Asparagine + L-Glutamate (R00578, EC 6.3.5.4). Catalysed by asparagine synthase (glutamine-hydrolysing): IJ21_15500, IJ21_43390.
L-Aspartate => N6-(1,2-Dicarboxyethyl)-AMP. GTP + IMP + L-Aspartate <=> GDP + Orthophosphate + N6-(1,2-Dicarboxyethyl)-AMP (R01135, EC 6.3.4.4). Catalysed by adenylosuccinate synthase: IJ21_03990.
N6-(1,2-Dicarboxyethyl)-AMP => Fumarate. N6-(1,2-Dicarboxyethyl)-AMP <=> Fumarate + AMP (R01083, EC 4.3.2.2). Catalysed by adenylosuccinate lyase: IJ21_46450.
L-Aspartate => N-Carbamoyl-L-aspartate. Carbamoyl phosphate + L-Aspartate <=> Orthophosphate + N-Carbamoyl-L-aspartate (R01397, EC 2.1.3.2). Catalysed by aspartate carbamoyltransferase catalytic subunit: IJ21_19760.
L-Aspartate => N-(L-Arginino)succinate. ATP + L-Citrulline + L-Aspartate <=> AMP + Diphosphate + N-(L-Arginino)succinate (R01954, EC 6.3.4.5). Catalysed by argininosuccinate synthase: IJ21_06860.
N-(L-Arginino)succinate => Fumarate. N-(L-Arginino)succinate <=> Fumarate + L-Arginine (R01086, EC 4.3.2.1). Catalysed by argininosuccinate lyase: IJ21_06870.

The pathway described above: Alanine, aspartate and glutamate metabolism - Paenibacillus sp. 32O-W
KEGG pathway pow00250
Class: Metabolism > Amino acid metabolism
